One subsystem of Path2Models BMID000000142152, a genome-scale metabolic model of Helicobacter pylori (strain F30): 2 reactions and 2 genes.
The model assigns no subsystems; reactions are grouped by the KEGG pathway of their KEGG reaction, so a group may be only a fragment of its pathway. Arrows are two-way because the pipeline did not curate directions.

1. O3-acetyl-L-serine:hydrogen-sulfide 2-amino-2-carboxyethyltransferase, EC 2.5.1.47, 2.5.1.49, 2.5.1.65, 4.2.99.8
   acetate + L-cysteine zwitterion <=> O-acetyl-L-serine zwitterion + hydrogen sulfide  (intracellular)
   Genes: HPF30_1187

2. acetyl-CoA:L-serine O-acetyltransferase, EC 2.3.1.30
   CoA + O-acetyl-L-serine zwitterion <=> acetyl-CoA(4-) + L-serine  (intracellular)
   Genes: HPF30_0183

Subsystem: Sulfur metabolism